AGORA2 Streptococcus pneumoniae SV35: Plant polysaccharide degradation
Organism: Streptococcus pneumoniae SV35
8 reactions and 1 gene.

reaction | equation | compartment | EC | gene rule | PMID
GALS3: a-galactosidase (melibiose) | H2O + Melibiose => D-Galactose + D-glucose | cytosol | 3.2.1.22 | CGSSPSV35_RS04665 | -
STYSGH: a-galactosidase (stachyose) | H2O + Stachyose <=> D-Galactose + Raffinose | cytosol | 3.2.1.22 | CGSSPSV35_RS04665 | -
RAFGH: Raffinose galactohydrolase | H2O + Raffinose => D-Galactose + Sucrose | cytosol | 3.2.1.22 | CGSSPSV35_RS04665 | -
SUCR: sucrose hydrolyzing enzyme | H2O + Sucrose => D-Fructose + D-glucose | cytosol | 3.2.1.26 | - | -
INULINASE: Inulin degradation by beta-2->1-fructanase | 29 H2O + Chicory inulin => 29 D-Fructose + D-glucose | cytosol | - | - | -
KESTOASEe: Beta-2-1 fructan degradation, extracellular | 2 H2O + Kestose (2 fru, 1 glc inulin-type fructo-oligosaccharide) => 2 D-Fructose + D-glucose | extracellular space | 3.2.1.65 | - | -
KESTOPTASEe: Beta-2-1 fructan degradation, extracellular | 4 H2O + Kestopentaose (4 fru, 1 glc inulin-type fructo-oligosaccharide) => 4 D-Fructose + D-glucose | extracellular space | 3.2.1.65 | - | -
KESTOTTRASEe: Beta-2-1 fructan degradation, extracellular | 3 H2O + Kestotetraose (3 fru, 1 glc inulin-type fructo-oligosaccharide) => 3 D-Fructose + D-glucose | extracellular space | 3.2.1.65 | - | -